AGORA2 Bacillus cereus HuA2 1: Tryptophan metabolism
Organism: Bacillus cereus HuA2 1
20 reactions and 44 genes.

reaction | equation | compartment | EC | gene rule | PMID
Acetyl Coenzyme A C-Acetyltransferase | 2 Acetyl-CoA <-> Acetoacetyl-CoA + Coenzyme A | cytosol | 2.3.1.9 | IG3_RS23400 or (IG3_RS17875 or IG3_RS24965 or IG3_RS15415) or (IG3_RS17875 or WP_002088386.1 or IG3_RS24965 or WP_002089769.1 or WP_002139262.1 or WP_002137720.1 or IG3_RS15415) | -
2-Aminomuconate Reductase | 2-aminomuconate(2-) + Water + proton + Nicotinamide adenine dinucleotide phosphate - reduced -> 2-oxoadipate(2-) + Nicotinamide adenine dinucleotide phosphate + Ammonium | cytosol | 1.5.1.- | WP_002010035.1 | -
anthranilate synthase | chorismate + L-glutamine -> anthranilate + L-glutamate + proton + Pyruvate | cytosol | 4.1.3.27 | 1053201.3.672_1.peg or 1053201.3.673_2.peg | -
anthranilate phosphoribosyltransferase | anthranilate + 5-Phospho-alpha-D-ribose 1-diphosphate -> Diphosphate + N-(5-Phospho-D-ribosyl)anthranilate | cytosol | 2.4.2.18 | 1053201.3.674_5.peg | -
phosphoribosylanthranilate isomerase | N-(5-Phospho-D-ribosyl)anthranilate <-> 1-(2-Carboxyphenylamino)-1-deoxy-D-ribulose 5-phosphate | cytosol | 5.3.1.24 | 1053201.3.676_6.peg | -
indole-3-glycerol-phosphate synthase | 1-(2-Carboxyphenylamino)-1-deoxy-D-ribulose 5-phosphate + proton -> C-(3-Indolyl)-glycerol 3-phosphate + Carbon dioxide + Water | cytosol | 4.1.1.48 | 1053201.3.675_9.peg | -
tryptophan synthase (indoleglycerol phosphate) | C-(3-Indolyl)-glycerol 3-phosphate + L-serine -> Glyceraldehyde 3-phosphate + Water + L-tryptophan | cytosol | 4.2.1.20 | 1053201.3.677_11.peg or 1053201.3.678_10.peg | -
(1S,2R)-1-C-(indol-3-yl)glycerol 3-phosphate | C-(3-Indolyl)-glycerol 3-phosphate <-> Glyceraldehyde 3-phosphate + Indole | cytosol | 4.2.1.20 | (IG3_RS03405 and IG3_RS03410) or IG3_RS20100 | -
tryptophan synthase (indole) | Indole + L-serine -> Water + L-tryptophan | cytosol | 4.2.1.122, 4.2.1.20 | (IG3_RS03405 and IG3_RS03410) or IG3_RS20100 | -
Tryptophan 2-monooxygenase | O2 + L-tryptophan -> Carbon dioxide + Water + Indole-3-acetamide | cytosol | 1.13.12.3 | IG3_RS07195 or IG3_RS06750 | -
L-Tryptophan:Oxygen 2, 3-Oxidoreductase (Decyclizing) | O2 + L-tryptophan -> N-formyl-L-kynurenine | cytosol | 1.13.11.11, 1.13.11.52 | (IG3_RS11125 or WP_000661975.1) or (WP_000661975.1 or IG3_RS11125) | -
N-Formyl-L-Kynurenine Amidohydrolase | N-formyl-L-kynurenine + Water -> L-kynurenine + Formate + proton | cytosol | 3.5.1.9 | IG3_RS11130 | -
anthranilate synthase 2 | chorismate + Ammonium -> anthranilate + Water + proton + Pyruvate | cytosol | 4.1.3.27 | (IG3_RS03380 and IG3_RS03385) or (WP_002136186.1 or IG3_RS08955) | -
5-(2-Formylethyl)-4,6-dihydroxypicolinate: NADP+ Oxidoreductase | 5-(beta-Formylethyl)-4,6-dihydroxypicolinate + Water + Nicotinamide adenine dinucleotide phosphate <-> 5-(beta-Carboxyethyl)-4,6-dihydroxypicolinate + 2 proton + Nicotinamide adenine dinucleotide phosphate - reduced | cytosol | - | IG3_RS16470 or WP_002136272.1 or IG3_RS09335 or WP_002014577.1 | -
5-(2-Formylethyl)-4,6-dihydroxypicolinate: NAD+ Oxidoreductase | 5-(beta-Formylethyl)-4,6-dihydroxypicolinate + Water + Nicotinamide adenine dinucleotide <-> 5-(beta-Carboxyethyl)-4,6-dihydroxypicolinate + 2 proton + Nicotinamide adenine dinucleotide - reduced | cytosol | - | WP_002136272.1 or IG3_RS16470 or IG3_RS09335 or WP_002014577.1 | -
3-Hydroxy-L-glutamate 1-carboxy-lyase | 3-Hydroxy-L-glutamate + proton <-> 4-Amino-3-hydroxybutanoate + Carbon dioxide | cytosol | - | IG3_RS26240 or WP_002204081.1 | -
3-Hydroxy-L-Kynurenine Hydrolase | Water + 3-hydroxy-L-kynurenine -> 3-hydroxyanthranilate + L-alanine | cytosol | 3.7.1.3 | WP_002136673.1 or IG3_RS11135 | -
Catalase | 2 3-hydroxyanthranilate + 4 O2 -> Cinnavalininate + 2 Hydrogen peroxide + 4 proton + 2 superoxide | cytosol | 1.11.1.6 | WP_002134937.1 or IG3_RS02965 or WP_002137018.1 or IG3_RS21620 or IG3_RS12555 | -
Picolinic Acid Decarboxylase | cis,cis-2-amino-3-(3-oxoprop-1-enyl)but-2-enedioate + proton -> 2-aminomuconate 6-semialdehyde(1-) + Carbon dioxide | cytosol | 4.1.1.45 | WP_002089118.1 | -
serotonin O-methyltransferase | 5-Methyltetrahydrofolate + Serotonin <-> 5-Methoxytryptamine + proton + 5,6,7,8-Tetrahydrofolate | cytosol | - | IG3_RS03240 or WP_002134980.1 | -